Biotin metabolism in Acinetobacter baumannii ANC 4097
Subsystem of AGORA2 Acinetobacter baumannii ANC 4097, a genome-scale metabolic model of Acinetobacter baumannii ANC 4097, version 2.01. It holds 15 reactions and 7 genes.

1. 8-amino-7-oxononanoate synthase (AOXSr), EC 2.3.1.47
   L-alanine + H+ + Pimeloyl-CoA <=> 8-Amino-7-oxononanoate + CO2 + CoA  (cytosol)

2. adenosylmethionine-8-amino-7-oxononanoate transaminase (AMAOTr), EC 2.6.1.62
   8-Amino-7-oxononanoate + S-Adenosyl-L-methionine <=> S-Adenosyl-4-methylthio-2-oxobutanoate + 7,8-Diaminononanoate  (cytosol)
   Genes: 1217638.3.770.peg

3. dethiobiotin synthase (DBTS), EC 6.3.3.3
   ATP + CO2 + 7,8-Diaminononanoate => ADP + Dethiobiotin + 3 H+ + phosphate  (cytosol)
   Genes: 1217638.3.773.peg

4. Biotin synthase (BTS4), EC 2.8.1.6
   S-Adenosyl-L-methionine + Dethiobiotin + Sulfur => Biotin + 5-Deoxyadenosine + H+ + L-methionine  (cytosol)
   Genes: 1217638.3.1676.peg

5. biotin-carboxyl-carrier-protein:carbon-dioxide ligase (ADP-forming) (BTNCLi)
   Holocarboxylase (biotin covalent bound to Lys residue of apoC) + ATP + Bicarbonate => ADP + Carboxybiotin-carboxyl-carrier protein + H+ + phosphate  (cytosol)
   Genes: (F912_RS16780 or F912_RS12625) and unknown gene and (F912_RS16785 or F912_RS12625) and unknown gene

6. Malonyl-CoA methyltransferase BioC (MALCOAMT), EC 2.1.1.197
   S-Adenosyl-L-methionine + Malonyl-CoA => S-Adenosyl-L-homocysteine + Malonyl-CoA methyl ester  (cytosol)

7. Malonyl-CoA condensation catalyzed by FabH (MALCOACD)
   H+ + Malonyl-[acyl-carrier protein] + Malonyl-CoA methyl ester => 3-ketoglutaryl-ACP methyl ester + CO2 + CoA  (cytosol)

8. 3-ketoacyl-ACP-reductase (FabG) (3OAACPR1)
   3-ketoglutaryl-ACP methyl ester + H+ + NADPH => 3-hydroxyglutaryl-ACP methyl ester + NADP+  (cytosol)

9. 3-hydroxyacyl-ACP-dehydratase (FabZ) (3HACPR1)
   3-hydroxyglutaryl-ACP methyl ester => Enoylglutaryl-ACP methyl ester + H2O  (cytosol)

10. Enoyl-ACP-reductase (FabI) (EACPR1)
   Enoylglutaryl-ACP methyl ester + H+ + NADPH => Glutaryl-ACP methyl ester + NADP+  (cytosol)

11. Glutaryl-ACP condensation catalyzed by FabB or FabF (GACPCD)
   Glutaryl-ACP methyl ester + H+ + Malonyl-[acyl-carrier protein] => 3-ketopimeloyl-ACP methyl ester + acyl carrier protein + CO2  (cytosol)

12. 3-ketoacyl-ACP-reductase (FabG) (3OAACPR2)
   3-ketopimeloyl-ACP methyl ester + H+ + NADPH => 3-hydroxypimeloyl-ACP methyl ester + NADP+  (cytosol)

13. 3-hydroxyacyl-ACP-dehydratase (FabZ) (3HACPR2)
   3-hydroxypimeloyl-ACP methyl ester => Enoylpimeloyl-ACP methyl ester + H2O  (cytosol)

14. Enoyl-ACP-reductase (FabI) (EACPR2)
   Enoylpimeloyl-ACP methyl ester + H+ + NADPH => NADP+ + Pimeloyl-ACP methyl ester  (cytosol)

15. Cleavage of ester from pimeloyl-ACP methyl ester (BioH) (PMACPME), EC 3.1.1.85
   H2O + Pimeloyl-ACP methyl ester => H+ + methanol + Pimeloyl-ACP  (cytosol)
   Genes: 1217638.3.769_6.peg

Genes: 1217638.3.770.peg, F912_RS16780, F912_RS12625, F912_RS16785, 1217638.3.1676.peg, 1217638.3.773.peg, 1217638.3.769_6.peg